tetrahydrofolate biosynthesis in an organism or community that the file does not name
Subsystem of Generated from BioCyc Pathway/Genome Database (eriwitt/HelpColForPTools), a genome-scale metabolic model of an organism or community that the file does not name. It holds 3 reactions and 2 genes.

1. 5,6,7,8-Tetrahydrofolate:NADP+ oxidoreductase (DIHYDROFOLATEREDUCT-RXN), EC 1.5.1.3
   a 7,8-dihydrofolate + NADPH + H+ → a tetrahydrofolate + NADP+  (CCO-CYTOSOL)

2. 2-Amino-4-hydroxy-6-hydroxymethyl-7,8-dihydropteridine- (H2PTEROATESYNTH-RXN), EC 2.5.1.15
   (7,8-dihydropterin-6-yl)methyl diphosphate + 4-aminobenzoate → 7,8-dihydropteroate + diphosphate  (CCO-CYTOSOL)
   Genes: Swol_0097

3. 7,8-dihydropteroate:L-glutamate ligase (ADP-forming) (DIHYDROFOLATESYNTH-RXN), EC 6.3.2.12
   L-glutamate + 7,8-dihydropteroate + ATP → H+ + 7,8-dihydrofolate monoglutamate + phosphate + ADP  (CCO-CYTOSOL)
   Genes: Swol_1648